One subsystem of 480.345 (emmamglass/PATHGENN), a genome-scale metabolic model of Moraxella catarrhalis: 16 reactions and 13 genes.
The model file names no subsystems; reactions are grouped by the subsystem or pathway that their identifiers have in BiGG, VMH, KEGG or MetaCyc, so a group may be only a fragment of its pathway.
The model names genes by KEGG entries, such as mct:MCR_0762. These are probably homologs, not this organism's own genes.

reaction | equation | compartment | EC | gene rule | PMID
Molybdenum Cofactor Biosynthesis Protein 1 | H2O + GTP → 8-amino-2,12,12-trihydroxy-4,4a,5a,6,9,10,11,11a,12,12a-decahydro-[1,3,2]dioxaphosphinino[4',5':5,6]pyrano[3,2-g]pteridine 2-oxide + PPi + H+ | cytosol | 4.1.99.18 | mct:MCR_0762 | -
7-carboxy-7-carbaguanine:ammonia ligase (ADP-forming) | 2-amino-4-oxo-4,7-dihydro-3H-pyrrolo[2,3-d]pyrimidine-5-carboxylate + ATP + NH3 → 7-Cyano-7-deazaguanine + H2O + ADP + Phosphate + H+ | cytosol | 6.3.4.20 | mct:MCR_0872 | -
Gtp 8,9-Hydrolase | H2O + GTP → Formamidopyrimidine nucleoside triphosphate + H+ | cytosol | 3.5.4.16 | mct:MCR_1080 or fva:FV113G1_34140 | -
Formamidopyrimidine Nucleoside Triphosphate Amidohydrolase | H2O + Formamidopyrimidine nucleoside triphosphate ⇌ 2,5-Diaminopyrimidine nucleoside triphosphate + Formate + H+ | cytosol | 3.5.4.16 | mct:MCR_1080 or fva:FV113G1_34140 | -
2,5-Diaminopyrimidine Nucleoside Triphosphate Mutase | 2,5-Diaminopyrimidine nucleoside triphosphate ⇌ 2,5-Diamino-6-(5'-triphosphoryl-3',4'-trihydroxy-2'-oxopentyl)- amino-4-oxopyrimidine | cytosol | 3.5.4.16 | mct:MCR_1080 or fva:FV113G1_34140 | -
2-Amino-4-Hydroxy-6-(Erythro-1,2,3-Trihydroxypropyl) Dihydropteridine Triphosphate Hydrolase | 2,5-Diamino-6-(5'-triphosphoryl-3',4'-trihydroxy-2'-oxopentyl)- amino-4-oxopyrimidine → H2O + 7,8-Dihydroneopterin 3'-triphosphate | cytosol | 3.5.4.16 | mct:MCR_1080 or fva:FV113G1_34140 | -
2-Amino-4-Hydroxy-6-(Erythro-1,2,3-Trihydroxypropyl) Dihydropteridine Triphosphate Phosphohydrolase (Alkaline Optimum) | 7,8-Dihydroneopterin 3'-triphosphate + 3 H2O → Dihydroneopterin + 3 Phosphate + 2 H+ | cytosol | 3.1.3.1 | llm:llmg_1854 | -
Dihydroneopterin Aldolase | Dihydroneopterin ⇌ Glycolaldehyde + 6-hydroxymethyl dihydropterin | cytosol | 4.1.2.25 | mct:MCR_0890 | -
2-amino-4-hydroxy-6-hydroxymethyldihydropteridine diphosphokinase | ATP + 6-hydroxymethyl dihydropterin ⇌ 2-Amino-4-hydroxy-6-hydroxymethyl-7-8-dihydropteridinediphosphate + AMP + 2 H+ | cytosol | 2.7.6.3 | mct:MCR_1835 or mct:MCR_0891 | -
(2-amino-4-hydroxy-7,8-dihydropteridin-6-yl)methyl-diphosphate:4-aminobenzoate 2-amino-4-hydroxydihydropteridine-6-methenyltransferase | ABEE + 2-Amino-4-hydroxy-6-hydroxymethyl-7-8-dihydropteridinediphosphate → PPi + Dihydropteroate | cytosol | 2.5.1.15 | mcat:MC25239_00663 | -
7,8-dihydrofolate synthetase | Dihydropteroate + ATP + L-Glutamate → ADP + Phosphate + H+ + Dihydrofolate | cytosol | 6.3.2.12, 6.3.2.17 | mcat:MC25239_01375 | -
2-Amino-4-hydroxy-6-hydroxymethyl-7,8-dihydropteridine:4- | ABEE + 6-hydroxymethyl dihydropterin ⇌ H2O + Dihydropteroate | cytosol | 2.5.1.15 | mcat:MC25239_00663 | -
2-Amino-4-Hydroxy-6-(Erythro-1,2,3-Trihydroxypropyl) Dihydropteridine Triphosphate Lyase | 7,8-Dihydroneopterin 3'-triphosphate ⇌ 6-Pyruvoyltetrahydropterin + Triphosphate | cytosol | 4.2.3.12 | mct:MCR_0905 | -
7,8-Dihydroneopterin 3'-Triphosphate Acetaldehyde-Lyase (6-Carboxy-5,6,7,8-Tetrahydropterin And Triphosphate-Forming) | H2O + 7,8-Dihydroneopterin 3'-triphosphate ⇌ 2-amino-4-oxo-3,4,5,6,7,8-hexahydropteridine-6-carboxylate + H+ + Acetaldehyde + Triphosphate | cytosol | 4.1.2.50 | mct:MCR_0905 | -
Aminodeoxychorismate Synthase | L-Glutamine + Chorismate ⇌ ADC + L-Glutamate | cytosol | 2.6.1.85 | mct:MCR_0223 | -
Aminodeoxychorismate Lyase | ADC → Pyruvate + H+ + ABEE | cytosol | 4.1.3.38 | mcs:DR90_1670 | -

Subsystem: Folate biosynthesis